Plant polysaccharide degradation in Escherichia coli 99 0672
Subsystem of AGORA2 Escherichia coli 99 0672, a genome-scale metabolic model of Escherichia coli 99 0672, version 2.01. It holds 6 reactions and 5 genes.

- Apigenin 7-O-beta-D-glucoside + UDP-apiose <-> Apigenin 7-O-[beta-D-apiosyl-(1->2)-beta-D-glucoside] + H+ + UDP in the cytosol. UDP-apiose:apigenin 7-O-beta-D-glucoside 2-O-beta-D-apiofuranosyltransferase, encoded by BD83_RS23020.
- L-arabinose + ATP <-> ADP + beta-L-Arabinose 1-phosphate in the cytosol. ATP:L-arabinose 1-phosphotransferase, encoded by WP_000144081.1 or BD83_RS03100.
- H2O + Melibiose -> D-Galactose + D-glucose in the cytosol. a-galactosidase (melibiose) (EC 3.2.1.22), encoded by BD83_RS01715.
- H2O + Stachyose <-> D-Galactose + Raffinose in the cytosol. a-galactosidase (stachyose) (EC 3.2.1.22), encoded by BD83_RS01715.
- H2O + Raffinose -> D-Galactose + Sucrose in the cytosol. Raffinose galactohydrolase (EC 3.2.1.22), encoded by BD83_RS01715.
- Benzaldehyde cyanohydrin + Vicianose <-> H2O + (R)-Vicianin in the cytosol. Vicianin hydrolase, encoded by BD83_RS04120.

Genes: BD83_RS23020, WP_000144081.1, BD83_RS03100, BD83_RS01715, BD83_RS04120